Organism: Bos taurus
Category: Metabolite Pathway / Metabolic
Propagated by homology from SMP0018878

Description:
A triglyceride (TG, triacylglycerol, TAG, or triacylglyceride) is an ester derived from glycerol and three fatty acids. Triglycerides are the main constituents of body fat in humans and other animals, as well as vegetable fat. They are also present in the blood to enable the bidirectional transference of adipose fat and blood glucose from the liver, and are a major component of human skin oils. (Wikipedia) De novo biosynthesis of triglycerides is also known as the phosphatidic acid pathway, and it is mainly associated with the liver and adipose tissue. All membrane-localized enzymes are coloured dark green in the image. First, dihydroxyacetone phosphate (or glycerone phosphate) from glycolysis is used by the cytosolic enzyme glycerol-3-phosphate dehydrogenase [NAD(+)] to synthesize sn-glycerol 3-phosphate. Second, the mitochondrial outer membrane enzyme glycerol-3-phosphate acyltransferase esterifies an acyl-group to the sn-1 position of sn-glycerol 3-phosphate to form 1-acyl-sn-glycerol 3-phosphate (lysophosphatidic acid or LPA). The next three steps are localized to the endoplasmic reticulum membrane. The enzyme 1-acyl-sn-glycerol-3-phosphate acyltransferase converts LPA into phosphatidic acid (1,2-diacyl-sn-glycerol 3-phosphate) by esterifying an acyl-group to the sn-2 position of the glycerol backbone. Next, magnesium-dependent phosphatidate phosphatase catalyzes the conversion of phosphatidic acid into diacylglycerol. Last, the enzyme diacylglycerol O-acyltransferase synthesizes triacylglycerol from diacylglycerol and a fatty acyl-CoA.

Proteins:
Glycerol-3-phosphate dehydrogenase [NAD(+)], cytoplasmic (GPD1, Q5EA88)

Metabolites:
Adrenoyl-CoA; Coenzyme A; DG(20:0/14:0/0:0); Dihydroxyacetone phosphate; Eicosanoyl-CoA; Glycerol 3-phosphate; Hydrogen Ion; LysoPA(20:0/0:0); NAD; NADH; PA(20:0/14:0); Phosphate; Tetradecanoyl-CoA ; TG(20:0/14:0/22:4(7Z,10Z,13Z,16Z)); Water

Reactions among these elements:
1. Dihydroxyacetone phosphate + NADH => Glycerol 3-phosphate + NAD; catalysed by Glycerol-3-phosphate dehydrogenase [NAD(+)], cytoplasmic (GPD1)
2. Eicosanoyl-CoA + Glycerol 3-phosphate => Coenzyme A + LysoPA(20:0/0:0); catalysed by Glycerol-3-phosphate acyltransferase (GNPAT)
3. LysoPA(20:0/0:0) + Tetradecanoyl-CoA  => Coenzyme A + PA(20:0/14:0); catalysed by 1-Acyl-sn-glycerol-3-phosphate acyltransferase (AGPAT1)
4. PA(20:0/14:0) + Water => DG(20:0/14:0/0:0) + Phosphate; catalysed by Phosphatidate phosphatase
5. DG(20:0/14:0/0:0) + Adrenoyl-CoA => TG(20:0/14:0/22:4(7Z,10Z,13Z,16Z)) + Coenzyme A; catalysed by Diacylglycerol O-acyltransferase

References:
PMID 16305752, PMID 16276094, PMID 11860120, PMID 19393038, PMID 11827942, PMID 12077321

Pathway: De Novo Triacylglycerol Biosynthesis TG(20:0/14:0/22:4(7Z,10Z,13Z,16Z)) (SMP0152563)